Amino sugar and nucleotide sugar metabolism - Bordetella pertussis 18323
KEGG pathway bper00520
Organism: Bordetella pertussis 18323 (Prokaryotes > Bacteria > Betaproteobacteria > Bordetella)
Genes are placed on KEGG's reference pathway by orthology. The organism may not use every step.
Class: Metabolism > Glycan biosynthesis and metabolism

UDP-MurNAc biosynthesis, Fru-6P => UDP-MurNAc (module M00995, complete in this genome):
1. D-Fructose 6-phosphate => D-Glucosamine 6-phosphate. L-Glutamine + D-Fructose 6-phosphate <=> L-Glutamate + D-Glucosamine 6-phosphate (R00768, EC 2.6.1.16). Catalysed by glutamine---fructose-6-phosphate transaminase (isomerizing): glmS (BN118_3287).
2. D-Glucosamine 6-phosphate <=> alpha-D-Glucosamine 1-phosphate. alpha-D-Glucosamine 1-phosphate <=> D-Glucosamine 6-phosphate (R02060, EC 5.4.2.10). Catalysed by phosphoglucosamine mutase: mrsA (BN118_1487).
3. alpha-D-Glucosamine 1-phosphate => N-Acetyl-alpha-D-glucosamine 1-phosphate. Acetyl-CoA + alpha-D-Glucosamine 1-phosphate <=> CoA + N-Acetyl-alpha-D-glucosamine 1-phosphate (R05332, EC 2.3.1.157). Catalysed by bifunctional UDP-N-acetylglucosamine pyrophosphorylase / glucosamine-1-phosphate N-acetyltransferase: glmU (BN118_3528).
4. N-Acetyl-alpha-D-glucosamine 1-phosphate => UDP-N-acetyl-alpha-D-glucosamine. UTP + N-Acetyl-alpha-D-glucosamine 1-phosphate <=> Diphosphate + UDP-N-acetyl-alpha-D-glucosamine (R00416, EC 2.7.7.23). Catalysed by bifunctional UDP-N-acetylglucosamine pyrophosphorylase / glucosamine-1-phosphate N-acetyltransferase: glmU.
5. UDP-N-acetyl-alpha-D-glucosamine => UDP-N-acetyl-3-(1-carboxyvinyl)-D-glucosamine. Phosphoenolpyruvate + UDP-N-acetyl-alpha-D-glucosamine <=> UDP-N-acetyl-3-(1-carboxyvinyl)-D-glucosamine + Orthophosphate (R00660, EC 2.5.1.7). Catalysed by UDP-N-acetylglucosamine 1-carboxyvinyltransferase: murA (BN118_3563).
6. UDP-N-acetyl-3-(1-carboxyvinyl)-D-glucosamine => UDP-N-acetylmuramate. UDP-N-acetylmuramate + NAD+ <=> UDP-N-acetyl-3-(1-carboxyvinyl)-D-glucosamine + NADH + H+ (R03191, EC 1.3.1.98). Catalysed by UDP-N-acetylmuramate dehydrogenase: murB (BN118_1516). Alternatively: UDP-N-acetylmuramate + NADP+ <=> UDP-N-acetyl-3-(1-carboxyvinyl)-D-glucosamine + NADPH + H+ (R03192, EC 1.3.1.98). Catalysed by UDP-N-acetylmuramate dehydrogenase: murB.

UDP-MurNAc biosynthesis, anhMurNAc => UDP-MurNAc (module M00996, complete in this genome):
1. 1,6-Anhydro-N-acetyl-beta-muramate => N-Acetylmuramic acid 6-phosphate. ATP + 1,6-Anhydro-N-acetyl-beta-muramate + H2O <=> ADP + N-Acetylmuramic acid 6-phosphate (R12755, EC 2.7.1.170). Catalysed by anhydro-N-acetylmuramic acid kinase: BN118_2867.
2. N-Acetylmuramic acid 6-phosphate => N-Acetylmuramate. N-Acetylmuramic acid 6-phosphate + H2O <=> N-Acetylmuramate + Orthophosphate (R11785, EC 3.1.3.105). Catalysed by N-acetyl-D-muramate 6-phosphate phosphatase: BN118_1280.
3. N-Acetylmuramate => N-Acetylmuramic acid alpha-1-phosphate. N-Acetylmuramate + ATP <=> N-Acetylmuramic acid alpha-1-phosphate + ADP (R11024, EC 2.7.1.221). Catalysed by N-acetylmuramate 1-kinase: BN118_0090.
4. N-Acetylmuramic acid alpha-1-phosphate => UDP-N-acetylmuramate. N-Acetylmuramic acid alpha-1-phosphate + UTP <=> UDP-N-acetylmuramate + Diphosphate (R11025, EC 2.7.7.99). Catalysed by N-acetyl-alpha-D-muramate 1-phosphate uridylyltransferase: BN118_0089.

UDP-Glc biosynthesis, Glc => UDP-Glc (module M00549, partly present):
1. alpha-D-Glucose => alpha-D-Glucose 6-phosphate. Reaction R01786 or R02189. No gene is listed for this step.
2. alpha-D-Glucose 6-phosphate <=> D-Glucose 1-phosphate. D-Glucose 1-phosphate <=> alpha-D-Glucose 6-phosphate (R00959, EC 5.4.2.2). Catalysed by phosphomannomutase / phosphoglucomutase: pgm (BN118_0978), pgm (BN118_2806).
3. D-Glucose 1-phosphate <=> UDP-glucose. UTP + D-Glucose 1-phosphate <=> Diphosphate + UDP-glucose (R00289, EC 2.7.7.9). Catalysed by UTP--glucose-1-phosphate uridylyltransferase: BN118_3683.

Further reactions:
UDP-glucose => UDP-glucuronate. UDP-glucose + H2O + 2 NAD+ <=> UDP-glucuronate + 2 NADH + 2 H+ (R00286, EC 1.1.1.22). Catalysed by UDPglucose 6-dehydrogenase: rkpK (BN118_3525).
D-Mannose 6-phosphate <=> D-Mannose 1-phosphate (R01818, EC 5.4.2.8). Catalysed by phosphomannomutase / phosphoglucomutase: pgm.
UDP-N-acetyl-alpha-D-glucosamine <=> UDP-N-acetyl-D-galactosamine (R00418, EC 5.1.3.7). Catalysed by UDP-N-acetylglucosamine/UDP-N-acetyl-alpha-D-glucosaminouronate 4-epimerase: wbpP (BN118_1793), BN118_2814.
N-Acetyl-D-glucosamine => N-Acetyl-alpha-D-glucosamine 1-phosphate. N-Acetyl-D-glucosamine + ATP <=> N-Acetyl-alpha-D-glucosamine 1-phosphate + ADP (R08968, EC 2.7.1.162, 2.7.1.-). Catalysed by N-acetylmuramate 1-kinase: BN118_0090.
Chitobiose => N-Acetyl-D-glucosamine. Chitobiose + H2O <=> 2 N-Acetyl-D-glucosamine (R00022, EC 3.2.1.52). Catalysed by beta-N-acetylhexosaminidase: nagZ (BN118_2049).
alpha-D-Glucose 6-phosphate <=> beta-D-Fructose 6-phosphate (R02740, EC 5.3.1.9). Catalysed by glucose-6-phosphate isomerase: pgi (BN118_0979), pgi (BN118_2807).
alpha-D-Glucose 6-phosphate <=> D-Fructose 6-phosphate (R13199, EC 5.3.1.9). Catalysed by glucose-6-phosphate isomerase: pgi.
D-Mannose => D-Mannose 6-phosphate. Protein N(pi)-phospho-L-histidine + D-Mannose <=> Protein histidine + D-Mannose 6-phosphate (R02630, EC 2.7.1.191). Catalysed by mannose PTS system EIIA component: BN118_1158.

Modules complete in this genome:
UDP-GlcNAc biosynthesis, prokaryotes, Fru-6P => UDP-GlcNAc (M00909)
UDP-MurNAc biosynthesis, Fru-6P => UDP-MurNAc (M00995)
UDP-MurNAc biosynthesis, anhMurNAc => UDP-MurNAc (M00996)
